Limonene and pinene degradation - Mycobacterium tuberculosis variant microti
KEGG pathway mmic00903
Organism: Mycobacterium tuberculosis variant microti (Prokaryotes > Bacteria > Actinomycetota > Mycobacterium)
Projected from a reference pathway through KEGG orthologs, so not all of it need apply to this organism.
Class: Metabolism > Metabolism of terpenoids and polyketides

## Reactions
- Perillyl aldehyde => Perillic acid. Perillyl aldehyde + H2O + NAD+ <=> Perillic acid + NADH + H+ (R06366, EC 1.2.1.3). Catalysed by aldehyde dehydrogenase (NAD+): RN08_0168, RN08_0253, RN08_0857.
- Limonene-1,2-epoxide => Limonene-1,2-diol. Limonene-1,2-epoxide + H2O <=> Limonene-1,2-diol (R05784, EC 3.3.2.8). Catalysed by limonene-1,2-epoxide hydrolase: RN08_3025.
- (4S)-Limonene-1,2-epoxide => (1R,2R,4S)-Limonene-1,2-diol. (4S)-Limonene-1,2-epoxide + H2O <=> (1R,2R,4S)-Limonene-1,2-diol (R09387, EC 3.3.2.8). Catalysed by limonene-1,2-epoxide hydrolase: RN08_3025.
